One subsystem of Path2Models BMID000000141919, a genome-scale metabolic model of Ralstonia pickettii (strain 12J): 13 reactions and 18 genes.
The model assigns no subsystems; reactions are grouped by the KEGG pathway of their KEGG reaction, so a group may be only a fragment of its pathway. Arrows are two-way because the pipeline did not curate directions.

reaction | equation | compartment | EC | gene rule | PMID
O3-acetyl-L-serine:hydrogen-sulfide 2-amino-2-carboxyethyltransferase | acetate + L-cysteine zwitterion ⇌ O-acetyl-L-serine zwitterion + hydrogen sulfide | intracellular | 2.5.1.47, 2.5.1.49, 2.5.1.65, 4.2.99.8 | Rpic_0787 or MetaCyc_GH94_792_MONOMER | -
acetyl-CoA:L-serine O-acetyltransferase | CoA + O-acetyl-L-serine zwitterion ⇌ acetyl-CoA(4-) + L-serine | intracellular | 2.3.1.30 | Rpic_1003 or MetaCyc_GH94_1015_MONOMER | -
hydrogen-sulfide:NADP+ oxidoreductase | 3 H2O + 3 NADP(+) + hydrogen sulfide ⇌ 3 H(+) + 3 NADPH + HSO(3)(-) | intracellular | 1.8.1.2, 1.8.2.2 | Rpic_2689 or Rpic_4265 or MetaCyc_GH94_2727_MONOMER | -
Taurine, 2-oxoglutarate:O2 oxidoreductase (sulfite-forming) | CO(2) + ammonioacetaldehyde + succinate(2-) + HSO(3)(-) ⇌ 2-oxoglutarate + taurine + dioxygen | intracellular | 1.14.11.17 | Rpic_0696 or MetaCyc_GH94_699_MONOMER | -
alkanesulfonate, reduced-FMN:oxygen oxidoreductase | 2 H(+) + H2O + aldehyde + flavin mononucleotide + HSO(3)(-) ⇌ FMNH2 + dioxygen + an alkanesulfonate | intracellular | 1.14.14.5 | MetaCyc_GH94_1233_MONOMER or MetaCyc_GH94_4519_MONOMER | -
adenosine 3',5'-bisphosphate,sulfite:oxidized-thioredoxin oxidoreductase (3'-phosphoadenosine-5'-phosphosulfate -forming) | H(+) + thioredoxin disulfide + adenosine 3',5'-bisphosphate + HSO(3)(-) ⇌ thioredoxin + 3'-phosphoadenosine-5'-phosphosulfate | intracellular | 1.8.4.8 | Rpic_2687 or MetaCyc_GH94_2725_MONOMER | -
ATP:adenylylsulfate 3'-phosphotransferase | H(+) + 3'-phosphoadenosine-5'-phosphosulfate + ADP ⇌ adenosine 5'-phosphosulfate + ATP | intracellular | 2.7.1.25 | MetaCyc_GH94_2723_MONOMER | -
ATP:sulfate adenylyltransferase | H(+) + ATP + sulfate ⇌ diphosphate(3-) + adenosine 5'-phosphosulfate | intracellular | 2.7.7.4 | Rpic_2685 or Rpic_2686 or MetaCyc_GH94_2723_MONOMER or MetaCyc_GH94_2724_MONOMER | -
ADP:sulfate adenylyltransferase | H(+) + sulfate + ADP ⇌ adenosine 5'-phosphosulfate + phosphate | intracellular | 2.7.7.5 | Rpic_2685 or Rpic_2686 | -
Adenylylsulfate sulfohydrolase | H2O + adenosine 5'-phosphosulfate ⇌ 2 H(+) + AMP + sulfate | intracellular | 3.6.2.1 | Rpic_2685 or Rpic_2686 | -
Hydrogen-sulfide:ferredoxin oxidoreductase | 8 H(+) + 3 reduced ferredoxin + HSO(3)(-) ⇌ 3 oxidized ferredoxin + 3 H2O + hydrogen sulfide | intracellular | 1.8.7.1 | Rpic_2689 or Rpic_4265 or MetaCyc_GH94_2727_MONOMER | -
hydrogen-sulfide:acceptor oxidoreductase | 3 H2O + hydrogen sulfide + an oxidized electron acceptor ⇌ 6 H(+) + AH2 + HSO(3)(-) | intracellular | 1.8.99.1 | Rpic_2689 or Rpic_4265 | -
Thiosulfate:dithioerythritol sulfurtransferase | H(+) + cis-1,2-dithiane-4,5-diol + HSO(3)(-) + hydrogen sulfide ⇌ trioxidosulfanidosulfate(1-) + dithioerythritol | intracellular | 2.8.1.5 | MetaCyc_GH94_296_MONOMER | -

Subsystem: Sulfur metabolism